Pathway: Microbial metabolism in diverse environments - Pseudomonas lijiangensis (part 2 of 2)
KEGG pathway plij01120
Organism: Pseudomonas lijiangensis (Prokaryotes > Bacteria > other Gammaproteobacteria > Pseudomonas)
The steps and any description are KEGG's general ones. This genome's genes are matched to them by orthology.

Further reactions:
* (S)-4-Amino-5-oxopentanoate <=> 5-Aminolevulinate. 5-Aminolevulinate <=> (S)-4-Amino-5-oxopentanoate (R02272, EC 5.4.3.8). Catalysed by glutamate-1-semialdehyde 2,1-aminomutase: hemL (KQP88_21170).
* 5-Aminolevulinate <=> Porphobilinogen. 2 5-Aminolevulinate <=> Porphobilinogen + 2 H2O (R00036, EC 4.2.1.24). Catalysed by porphobilinogen synthase: hemB (KQP88_01110).
* Porphobilinogen <=> Hydroxymethylbilane. 4 Porphobilinogen + H2O <=> Hydroxymethylbilane + 4 Ammonia (R00084, EC 2.5.1.61). Catalysed by hydroxymethylbilane synthase: hemC (KQP88_01020).
* Hydroxymethylbilane <=> Uroporphyrinogen III. Hydroxymethylbilane <=> Uroporphyrinogen III + H2O (R03165, EC 4.2.1.75). Catalysed by uroporphyrinogen-III synthase: KQP88_01025.
* Uroporphyrinogen III <=> Precorrin 2. 2 S-Adenosyl-L-methionine + Uroporphyrinogen III <=> 2 S-Adenosyl-L-homocysteine + Precorrin 2 (R03194, EC 2.1.1.107). Catalysed by uroporphyrin-III C-methyltransferase / precorrin-2 dehydrogenase / sirohydrochlorin ferrochelatase: cysG (KQP88_08905); uroporphyrin-III C-methyltransferase: KQP88_01030.
* Precorrin 2 <=> Sirohydrochlorin. Precorrin 2 + NAD+ <=> Sirohydrochlorin + NADH + H+ (R03947, EC 1.3.1.76). Catalysed by uroporphyrin-III C-methyltransferase / precorrin-2 dehydrogenase / sirohydrochlorin ferrochelatase: cysG.
* Isocitrate <=> Glyoxylate. Isocitrate <=> Succinate + Glyoxylate (R00479, EC 4.1.3.1). Catalysed by isocitrate/methylisocitrate lyase: aceA.
* 3-Phospho-D-glycerate <=> 3-Phosphonooxypyruvate. 3-Phospho-D-glycerate + NAD+ <=> 3-Phosphonooxypyruvate + NADH + H+ (R01513, EC 1.1.1.95). Catalysed by D-3-phosphoglycerate dehydrogenase / 2-oxoglutarate reductase: KQP88_07135, serA (KQP88_23610).
* D-Glyceraldehyde 3-phosphate <=> 3-Phospho-D-glycerate. D-Glyceraldehyde 3-phosphate + NADP+ + H2O <=> 3-Phospho-D-glycerate + NADPH + H+ (R01058, EC 1.2.1.9). Catalysed by glyceraldehyde-3-phosphate dehydrogenase (NADP+): KQP88_09875.
* D-Ribose 5-phosphate <=> 5-Phospho-alpha-D-ribose 1-diphosphate. ATP + D-Ribose 5-phosphate <=> AMP + 5-Phospho-alpha-D-ribose 1-diphosphate (R01049, EC 2.7.6.1). Catalysed by ribose-phosphate pyrophosphokinase: KQP88_04230.
* L-Serine <=> O-Acetyl-L-serine. L-Serine + Acetyl-CoA <=> O-Acetyl-L-serine + CoA (R00586, EC 2.3.1.30). Catalysed by serine O-acetyltransferase: KQP88_01705, cysE (KQP88_05465), KQP88_06795.
* Hydrogen sulfide + O-Acetyl-L-serine <=> Acetate + L-Cysteine. O-Acetyl-L-serine + Hydrogen sulfide <=> L-Cysteine + Acetate (R00897, EC 2.5.1.47). Catalysed by cysteine synthase: cysK (KQP88_17145), KQP88_18555.
* L-Serine <=> 5,10-Methylenetetrahydromethanopterin. L-Serine + 5,6,7,8-Tetrahydromethanopterin <=> 5,10-Methylenetetrahydromethanopterin + Glycine + H2O (R09099, EC 2.1.2.1). Catalysed by glycine hydroxymethyltransferase: KQP88_02240, KQP88_20830.
* 2-Phospho-D-glycerate <=> 3-Phospho-D-glycerate (R01518, EC 5.4.2.12). Catalysed by 2,3-bisphosphoglycerate-independent phosphoglycerate mutase: gpmI (KQP88_23955).
* alpha-D-Glucose 6-phosphate <=> beta-D-Fructose 6-phosphate (R02740, EC 5.3.1.9). Catalysed by glucose-6-phosphate isomerase: pgi.
* Homogentisate <=> 4-Maleylacetoacetate. Homogentisate + Oxygen <=> 4-Maleylacetoacetate (R02519, EC 1.13.11.5). Catalysed by homogentisate 1,2-dioxygenase: hmgA (KQP88_15285).
* 4-Maleylacetoacetate <=> 4-Fumarylacetoacetate (R03181, EC 5.2.1.2). Catalysed by maleylacetoacetate isomerase: maiA (KQP88_15300).
* 4-Hydroxybenzoate <=> Phenol. 4-Hydroxybenzoate <=> Phenol + CO2 (R01238, EC 4.1.1.61). Catalysed by flavin prenyltransferase: ubiX (KQP88_21350).
* 3,4-Dihydroxybenzoate <=> 3-Carboxy-cis,cis-muconate. 3,4-Dihydroxybenzoate + Oxygen <=> 3-Carboxy-cis,cis-muconate (R01631, EC 1.13.11.3). Catalysed by protocatechuate 3,4-dioxygenase, alpha subunit: pcaG (KQP88_14010); protocatechuate 3,4-dioxygenase, beta subunit: pcaH (KQP88_14015).
* 4-Hydroxybenzoate <=> 3,4-Dihydroxybenzoate. 4-Hydroxybenzoate + Oxygen + NADPH + H+ <=> 3,4-Dihydroxybenzoate + NADP+ + H2O (R01298, EC 1.14.13.2). Catalysed by p-hydroxybenzoate 3-monooxygenase: pobA (KQP88_16165).
* 4-Hydroxybenzoate <=> 4-Hydroxybenzoyl-CoA. 4-Hydroxybenzoyl-CoA + H2O <=> 4-Hydroxybenzoate + CoA (R01301, EC 3.1.2.23). Catalysed by 4-hydroxybenzoyl-CoA thioesterase: ybgC (KQP88_06425).
* Formaldehyde <=> Formate. Formaldehyde + NAD+ + H2O <=> Formate + NADH + H+ (R00604, EC 1.2.1.46). Catalysed by glutathione-independent formaldehyde dehydrogenase: fdhA (KQP88_02270).
* S-(Hydroxymethyl)glutathione <=> S-Formylglutathione. S-(Hydroxymethyl)glutathione + NAD+ <=> S-Formylglutathione + NADH + H+ (R06983, EC 1.1.1.284). Catalysed by S-(hydroxymethyl)glutathione dehydrogenase / alcohol dehydrogenase: KQP88_06195.
* S-Formylglutathione <=> Formate. S-Formylglutathione + H2O <=> Formate + Glutathione (R00527, EC 3.1.2.12). Catalysed by S-formylglutathione hydrolase: fghA (KQP88_06200).
* Methylamine <=> N-Methyl-L-glutamate. Methylamine + L-Glutamate <=> Ammonia + N-Methyl-L-glutamate (R01586, EC 2.1.1.21). Catalysed by methylamine---glutamate N-methyltransferase subunit A: KQP88_11160; methylamine---glutamate N-methyltransferase subunit B: KQP88_11165; methylamine---glutamate N-methyltransferase subunit C: KQP88_11170.
* D-Gluconic acid <=> 6-Phospho-D-gluconate. ATP + D-Gluconic acid <=> ADP + 6-Phospho-D-gluconate (R01737, EC 2.7.1.12). Catalysed by gluconokinase: KQP88_15340.
* D-Gluconic acid <=> 2-Keto-D-gluconic acid. D-Gluconic acid + NADP+ <=> 2-Keto-D-gluconic acid + NADPH + H+ (R01739, EC 1.1.1.215). Catalysed by glyoxylate/hydroxypyruvate/2-ketogluconate reductase: KQP88_04700.
* L-Aspartate 4-semialdehyde <=> (2S,4S)-4-Hydroxy-2,3,4,5-tetrahydrodipicolinate. L-Aspartate 4-semialdehyde + Pyruvate <=> (2S,4S)-4-Hydroxy-2,3,4,5-tetrahydrodipicolinate + H2O (R10147, EC 4.3.3.7). Catalysed by 4-hydroxy-tetrahydrodipicolinate synthase: dapA (KQP88_16175), dapA (KQP88_17290).
* 3-Hydroxypimeloyl-CoA <=> 3-Oxopimeloyl-CoA. 3-Hydroxypimeloyl-CoA + NAD+ <=> 3-Oxopimeloyl-CoA + NADH + H+ (R05305, EC 1.1.1.35). Catalysed by 3-hydroxyacyl-CoA dehydrogenase / enoyl-CoA hydratase / 3-hydroxybutyryl-CoA epimerase / enoyl-CoA isomerase: fadB.
* 3-Oxopimeloyl-CoA <=> Glutaryl-CoA. 3-Oxopimeloyl-CoA + CoA <=> Glutaryl-CoA + Acetyl-CoA (R05586, EC 2.3.1.16). Catalysed by acetyl-CoA acyltransferase: fadA.
* Xanthine <=> Urate. Xanthine + NAD+ + H2O <=> Urate + NADH + H+ (R02103, EC 1.17.1.4). Catalysed by xanthine dehydrogenase small subunit: xdhA (KQP88_07735); xanthine dehydrogenase large subunit: xdhB (KQP88_07730).
* 5-Hydroxyisourate <=> 5-Hydroxy-2-oxo-4-ureido-2,5-dihydro-1H-imidazole-5-carboxylate. 5-Hydroxyisourate + H2O <=> 5-Hydroxy-2-oxo-4-ureido-2,5-dihydro-1H-imidazole-5-carboxylate (R06601, EC 3.5.2.17). Catalysed by 5-hydroxyisourate hydrolase: uraH (KQP88_07705).
* (S)-Allantoin <=> Allantoate. (S)-Allantoin + H2O <=> Allantoate (R02425, EC 3.5.2.5). Catalysed by allantoinase: puuE (KQP88_07700).
* Allantoate <=> (S)-Ureidoglycolate + Urea. Allantoate + H2O <=> (S)-Ureidoglycolate + Urea (R02422, EC 3.5.3.4). Catalysed by allantoicase: alc (KQP88_07690).
* Urea <=> HCO3- + Ammonia. Urea + 2 H2O <=> HCO3- + 2 Ammonia (R13420, EC 3.5.1.5). Catalysed by urease subunit alpha: ureC (KQP88_22535); urease subunit beta: KQP88_22530; urease subunit gamma: ureA (KQP88_22515).
* Ammonia <=> L-Glutamine. ATP + L-Glutamate + Ammonia <=> ADP + Orthophosphate + L-Glutamine (R00253, EC 6.3.1.2). Catalysed by glutamine synthetase: glnA (KQP88_01775), glnT (KQP88_11155), KQP88_16100, KQP88_23680, KQP88_23690.
* (S)-Allantoin <=> (R)(-)-Allantoin (R03925, EC 5.1.99.3). Catalysed by allantoin racemase: KQP88_16785.
* Urate <=> 5-Hydroxyisourate. Urate + NADH + H+ + Oxygen <=> 5-Hydroxyisourate + NAD+ + H2O (R09514, EC 1.14.13.113). Catalysed by FAD-dependent urate hydroxylase: KQP88_11310.
* Acrylic acid <=> Propenoyl-CoA. Acetyl-CoA + Acrylic acid <=> Acetate + Propenoyl-CoA (R05509, EC 2.8.3.12). Catalysed by glutaconate CoA-transferase, subunit A: KQP88_19465; glutaconate CoA-transferase, subunit B: KQP88_19460.
* Acrylic acid <=> Acrylamide. Acrylic acid + Ammonia <=> Acrylamide + H2O (R05551, EC 3.5.1.4). Catalysed by amidase: KQP88_09600.
* 3'-Phosphoadenylyl sulfate <=> Adenylyl sulfate. 3'-Phosphoadenylyl sulfate + H2O <=> Adenylyl sulfate + Orthophosphate (R00508, EC 3.1.3.7). Catalysed by 3'(2'), 5'-bisphosphate nucleotidase: cysQ (KQP88_24285).
* O-Succinyl-L-homoserine + Hydrogen sulfide <=> L-Homocysteine + Succinate (R01288, EC 2.5.1.-). Catalysed by O-succinylhomoserine sulfhydrylase: KQP88_16390.
* Hydrogen sulfide <=> Polysulfide. n Hydrogen sulfide + n Quinone <=> Polysulfide + n Hydroquinone (R10152, EC 1.8.5.4). Catalysed by sulfide:quinone oxidoreductase: KQP88_00850.
* Thiosulfate <=> Sulfite. Thiosulfate + Cyanide ion <=> Sulfite + Thiocyanate (R01931, EC 2.8.1.1). Catalysed by thiosulfate/3-mercaptopyruvate sulfurtransferase: KQP88_01860; thiosulfate sulfurtransferase: glpE (KQP88_03030).
* D-Glucose 1-phosphate <=> UDP-glucose. UTP + D-Glucose 1-phosphate <=> Diphosphate + UDP-glucose (R00289, EC 2.7.7.9). Catalysed by UTP--glucose-1-phosphate uridylyltransferase: galU (KQP88_11005).
* UDP-glucose <=> UDP-glucuronate. UDP-glucose + H2O + 2 NAD+ <=> UDP-glucuronate + 2 NADH + 2 H+ (R00286, EC 1.1.1.22). Catalysed by UDPglucose 6-dehydrogenase: KQP88_11000, KQP88_25030.
* O-Phospho-L-serine <=> L-Serine. O-Phospho-L-serine + H2O <=> L-Serine + Orthophosphate (R00582, EC 3.1.3.3). Catalysed by phosphoserine phosphatase: serB (KQP88_02670); phosphoserine / homoserine phosphotransferase: thrH (KQP88_14245).
* (R)-Lactate <=> Pyruvate. (R)-Lactate + NAD+ <=> Pyruvate + NADH + H+ (R00704, EC 1.1.1.28). Catalysed by D-lactate dehydrogenase: KQP88_18040.
* Ethanol <=> Acetaldehyde. Ethanol + NADP+ <=> Acetaldehyde + NADPH + H+ (R00746, EC 1.1.1.2). Catalysed by alcohol dehydrogenase (NADP+): KQP88_10610, KQP88_13300, KQP88_14630.
* Ethanol <=> Acetaldehyde. Ethanol + NAD+ <=> Acetaldehyde + NADH + H+ (R00754, EC 1.1.1.1). Catalysed by alcohol dehydrogenase: KQP88_21005; S-(hydroxymethyl)glutathione dehydrogenase / alcohol dehydrogenase: KQP88_06195; alcohol dehydrogenase: yiaY (KQP88_19345).
* D-Fructose 1-phosphate <=> Glycerone phosphate. D-Fructose 1-phosphate <=> Glycerone phosphate + D-Glyceraldehyde (R02568, EC 4.1.2.13). Catalysed by fructose-bisphosphate aldolase, class II: fba.
* alpha-D-Glucose <=> beta-D-Glucose (R01602, EC 5.1.3.3). Catalysed by aldose 1-epimerase: KQP88_11680.
* D-Glucono-1,5-lactone <=> D-Gluconic acid. D-Glucono-1,5-lactone + H2O <=> D-Gluconic acid (R01519, EC 3.1.1.17). Catalysed by gluconolactonase: KQP88_07115, KQP88_12465.
* beta-D-Glucose <=> beta-D-Glucose 6-phosphate. ATP + beta-D-Glucose <=> ADP + beta-D-Glucose 6-phosphate (R01600, EC 2.7.1.2). Catalysed by glucokinase: KQP88_05070.
* alpha-D-Glucose <=> alpha-D-Glucose 6-phosphate. ATP + alpha-D-Glucose <=> ADP + alpha-D-Glucose 6-phosphate (R01786, EC 2.7.1.2). Catalysed by glucokinase: KQP88_05070.
* D-Glucose 1-phosphate <=> alpha-D-Glucose 6-phosphate (R00959, EC 5.4.2.2). Catalysed by phosphoglucomutase: pgm (KQP88_13520); phosphomannomutase / phosphoglucomutase: KQP88_00725.
* myo-Inositol <=> 2,4,6/3,5-Pentahydroxycyclohexanone. myo-Inositol + NAD+ <=> 2,4,6/3,5-Pentahydroxycyclohexanone + NADH + H+ (R01183, EC 1.1.1.18). Catalysed by myo-inositol 2-dehydrogenase / D-chiro-inositol 1-dehydrogenase: KQP88_08400, KQP88_12945.
* 2,4,6/3,5-Pentahydroxycyclohexanone <=> 3D-3,5/4-Trihydroxycyclohexane-1,2-dione. 2,4,6/3,5-Pentahydroxycyclohexanone <=> 3D-3,5/4-Trihydroxycyclohexane-1,2-dione + H2O (R02782, EC 4.2.1.44). Catalysed by inosose dehydratase: iolE (KQP88_08375).
* 3D-3,5/4-Trihydroxycyclohexane-1,2-dione <=> 5-Deoxy-D-glucuronate. 3D-3,5/4-Trihydroxycyclohexane-1,2-dione + H2O <=> 5-Deoxy-D-glucuronate (R08603, EC 3.7.1.22). Catalysed by 3D-(3,5/4)-trihydroxycyclohexane-1,2-dione acylhydrolase (decyclizing): iolD (KQP88_08395).
* 5-Deoxy-D-glucuronate <=> 2-Deoxy-5-keto-D-gluconic acid (R08503, EC 5.3.1.30). Catalysed by 5-deoxy-glucuronate isomerase: iolB (KQP88_08380).
* 2-Deoxy-5-keto-D-gluconic acid <=> 2-Deoxy-5-keto-D-gluconic acid 6-phosphate. 2-Deoxy-5-keto-D-gluconic acid + ATP <=> 2-Deoxy-5-keto-D-gluconic acid 6-phosphate + ADP (R05661, EC 2.7.1.92). Catalysed by 5-dehydro-2-deoxygluconokinase: iolC (KQP88_08370).
* Pyridoxine <=> Pyridoxal. Pyridoxine + NADP+ <=> Pyridoxal + NADPH + H+ (R01708, EC 1.1.1.65). Catalysed by pyridoxine 4-dehydrogenase: KQP88_07095, KQP88_21625.
* Pyridoxamine <=> Pyridoxal. Pyridoxamine + H2O + Oxygen <=> Pyridoxal + Ammonia + Hydrogen peroxide (R01710, EC 1.4.3.5). Catalysed by pyridoxamine 5'-phosphate oxidase: pdxH (KQP88_18570).
* Pyridoxine <=> Pyridoxal. Pyridoxine + Oxygen <=> Pyridoxal + Hydrogen peroxide (R01711, EC 1.4.3.5). Catalysed by pyridoxamine 5'-phosphate oxidase: pdxH.
* L-Homoserine <=> O-Phospho-L-homoserine. ATP + L-Homoserine <=> ADP + O-Phospho-L-homoserine (R01771, EC 2.7.1.39). Catalysed by phosphoserine / homoserine phosphotransferase: thrH; homoserine kinase type II: KQP88_00195.
* O-Phospho-L-homoserine <=> L-Threonine. O-Phospho-L-homoserine + H2O <=> L-Threonine + Orthophosphate (R01466, EC 4.2.3.1). Catalysed by threonine synthase: thrC (KQP88_05785).
* L-Threonine <=> Glycine. L-Threonine <=> Glycine + Acetaldehyde (R00751, EC 4.1.2.48). Catalysed by threonine aldolase: KQP88_02220, ltaE (KQP88_06630).
* L-Homoserine <=> L-Aspartate 4-semialdehyde. L-Homoserine + NAD+ <=> L-Aspartate 4-semialdehyde + NADH + H+ (R01773, EC 1.1.1.3). Catalysed by homoserine dehydrogenase: KQP88_05780.
* L-Homoserine <=> L-Aspartate 4-semialdehyde. L-Homoserine + NADP+ <=> L-Aspartate 4-semialdehyde + NADPH + H+ (R01775, EC 1.1.1.3). Catalysed by homoserine dehydrogenase: KQP88_05780.
* L-Homoserine <=> O-Succinyl-L-homoserine. Succinyl-CoA + L-Homoserine <=> CoA + O-Succinyl-L-homoserine (R01777, EC 2.3.1.46). Catalysed by homoserine O-acetyltransferase/O-succinyltransferase: KQP88_23145.
* epsilon-Caprolactone <=> 6-Hydroxyhexanoic acid. epsilon-Caprolactone + H2O <=> 6-Hydroxyhexanoic acid (R03751, EC 3.1.1.17). Catalysed by gluconolactonase: KQP88_07115, KQP88_12465.
* N-Succinyl-LL-2,6-diaminoheptanedioate <=> LL-2,6-Diaminoheptanedioate. N-Succinyl-LL-2,6-diaminoheptanedioate + H2O <=> Succinate + LL-2,6-Diaminoheptanedioate (R02734, EC 3.5.1.18). Catalysed by succinyl-diaminopimelate desuccinylase: dapE (KQP88_05995).
* LL-2,6-Diaminoheptanedioate <=> meso-2,6-Diaminoheptanedioate (R02735, EC 5.1.1.7). Catalysed by diaminopimelate epimerase: dapF (KQP88_00955).
* meso-2,6-Diaminoheptanedioate <=> L-Lysine. meso-2,6-Diaminoheptanedioate <=> L-Lysine + CO2 (R00451, EC 4.1.1.20). Catalysed by diaminopimelate decarboxylase: lysA (KQP88_00960).
* D-Fructose <=> D-Fructose 1-phosphate. Protein N(pi)-phospho-L-histidine + D-Fructose <=> Protein histidine + D-Fructose 1-phosphate (R03232, EC 2.7.1.202). Catalysed by fructose PTS system EIIBC or EIIC component: KQP88_20380.
* 2-Carboxy-2,5-dihydro-5-oxofuran-2-acetate <=> 3-Carboxy-cis,cis-muconate (R03307, EC 5.5.1.2). Catalysed by 3-carboxy-cis,cis-muconate cycloisomerase: KQP88_14000.
* 2-Carboxy-2,5-dihydro-5-oxofuran-2-acetate <=> 2-Oxo-2,3-dihydrofuran-5-acetate. 2-Carboxy-2,5-dihydro-5-oxofuran-2-acetate <=> 2-Oxo-2,3-dihydrofuran-5-acetate + CO2 (R03470, EC 4.1.1.44). Catalysed by 4-carboxymuconolactone decarboxylase: KQP88_05405, pcaC (KQP88_13995).
* 3-Hydroxy-3-(4-methylpent-3-en-1-yl)glutaryl-CoA <=> 7-Methyl-3-oxo-6-octenoyl-CoA. 3-Hydroxy-3-(4-methylpent-3-en-1-yl)glutaryl-CoA <=> 7-Methyl-3-oxo-6-octenoyl-CoA + Acetate (R08090, EC 4.1.3.4). Catalysed by hydroxymethylglutaryl-CoA lyase: KQP88_11835, KQP88_21695.
* 7-Methyl-3-oxo-6-octenoyl-CoA <=> 5-Methylhex-4-enoyl-CoA + Acetyl-CoA. 7-Methyl-3-oxo-6-octenoyl-CoA + CoA <=> 5-Methylhex-4-enoyl-CoA + Acetyl-CoA (R08091, EC 2.3.1.16). Catalysed by acetyl-CoA acyltransferase: fadA.
* (2E)-5-Methylhexa-2,4-dienoyl-CoA <=> 3-Hydroxy-5-methylhex-4-enoyl-CoA. (2E)-5-Methylhexa-2,4-dienoyl-CoA + H2O <=> 3-Hydroxy-5-methylhex-4-enoyl-CoA (R08093, EC 4.2.1.17). Catalysed by enoyl-CoA hydratase: KQP88_11785; 3-hydroxyacyl-CoA dehydrogenase / enoyl-CoA hydratase / 3-hydroxybutyryl-CoA epimerase / enoyl-CoA isomerase: fadB.
* 3-Hydroxy-5-methylhex-4-enoyl-CoA <=> 5-Methyl-3-oxo-4-hexenoyl-CoA. 3-Hydroxy-5-methylhex-4-enoyl-CoA + NAD+ <=> 5-Methyl-3-oxo-4-hexenoyl-CoA + NADH + H+ (R08094, EC 1.1.1.35). Catalysed by 3-hydroxyacyl-CoA dehydrogenase / enoyl-CoA hydratase / 3-hydroxybutyryl-CoA epimerase / enoyl-CoA isomerase: fadB.
* 5-Methyl-3-oxo-4-hexenoyl-CoA <=> 3-Methylcrotonyl-CoA. 5-Methyl-3-oxo-4-hexenoyl-CoA + CoA <=> 3-Methylcrotonyl-CoA + Acetyl-CoA (R08095, EC 2.3.1.16). Catalysed by acetyl-CoA acyltransferase: fadA.
* O-Phospho-L-serine <=> 3-Phosphonooxypyruvate. O-Phospho-L-serine + 2-Oxoglutarate <=> 3-Phosphonooxypyruvate + L-Glutamate (R04173, EC 2.6.1.52). Catalysed by phosphoserine aminotransferase: serC (KQP88_17775).
* 2,3,4,5-Tetrahydrodipicolinate <=> (2S,4S)-4-Hydroxy-2,3,4,5-tetrahydrodipicolinate. 2,3,4,5-Tetrahydrodipicolinate + NAD+ + H2O <=> (2S,4S)-4-Hydroxy-2,3,4,5-tetrahydrodipicolinate + NADH + H+ (R04198, EC 1.17.1.8). Catalysed by 4-hydroxy-tetrahydrodipicolinate reductase: dapB (KQP88_03760).
* 2,3,4,5-Tetrahydrodipicolinate <=> (2S,4S)-4-Hydroxy-2,3,4,5-tetrahydrodipicolinate. 2,3,4,5-Tetrahydrodipicolinate + NADP+ + H2O <=> (2S,4S)-4-Hydroxy-2,3,4,5-tetrahydrodipicolinate + NADPH + H+ (R04199, EC 1.17.1.8). Catalysed by 4-hydroxy-tetrahydrodipicolinate reductase: dapB.
* Protoanemonin <=> cis-Acetylacrylate. Protoanemonin + H2O <=> cis-Acetylacrylate (R05510, EC 3.1.1.45). Catalysed by carboxymethylenebutenolidase: KQP88_12065.
* 2,3,4,5-Tetrahydrodipicolinate <=> N-Succinyl-2-L-amino-6-oxoheptanedioate. Succinyl-CoA + 2,3,4,5-Tetrahydrodipicolinate + H2O <=> CoA + N-Succinyl-2-L-amino-6-oxoheptanedioate (R04365, EC 2.3.1.117). Catalysed by 2,3,4,5-tetrahydropyridine-2,6-dicarboxylate N-succinyltransferase: dapD (KQP88_06020).
* N-Succinyl-LL-2,6-diaminoheptanedioate <=> N-Succinyl-2-L-amino-6-oxoheptanedioate. N-Succinyl-LL-2,6-diaminoheptanedioate + 2-Oxoglutarate <=> N-Succinyl-2-L-amino-6-oxoheptanedioate + L-Glutamate (R04475, EC 2.6.1.17). Catalysed by acetylornithine/N-succinyldiaminopimelate aminotransferase: KQP88_11575; N-succinyldiaminopimelate aminotransferase: dapC (KQP88_06060).
* cis-4-Carboxymethylenebut-2-en-4-olide <=> 2-Maleylacetate. cis-4-Carboxymethylenebut-2-en-4-olide + H2O <=> 2-Maleylacetate (R03893, EC 3.1.1.45). Catalysed by carboxymethylenebutenolidase: KQP88_12065.
* Chloroacetaldehyde <=> Chloroacetic acid. Chloroacetaldehyde + NAD+ + H2O <=> Chloroacetic acid + NADH + H+ (R05286, EC 1.2.1.3). Catalysed by aldehyde dehydrogenase (NAD+): KQP88_06810, KQP88_23865.
* Chloroacetic acid <=> Glycolate. Chloroacetic acid + H2O <=> Glycolate + Hydrochloric acid (R05287, EC 3.8.1.2). Catalysed by 2-haloacid dehalogenase: KQP88_23860.
* trans-3-Chloro-2-propene-1-ol <=> trans-3-Chloroallyl aldehyde. trans-3-Chloro-2-propene-1-ol + NAD+ <=> trans-3-Chloroallyl aldehyde + NADH + H+ (R05233, EC 1.1.1.1). Catalysed by alcohol dehydrogenase: KQP88_21005; S-(hydroxymethyl)glutathione dehydrogenase / alcohol dehydrogenase: KQP88_06195; alcohol dehydrogenase: yiaY.
* trans-3-Chloroallyl aldehyde <=> trans-3-Chloroacrylic acid. trans-3-Chloroallyl aldehyde + H2O <=> trans-3-Chloroacrylic acid + 2 H+ (R05237, EC 1.2.1.3). Catalysed by aldehyde dehydrogenase (NAD+): KQP88_06810, KQP88_23865.
* cis-3-Chloro-2-propene-1-ol <=> cis-3-Chloroallyl aldehyde. cis-3-Chloro-2-propene-1-ol + NAD+ <=> cis-3-Chloroallyl aldehyde + NADH + H+ (R05234, EC 1.1.1.1). Catalysed by alcohol dehydrogenase: KQP88_21005; S-(hydroxymethyl)glutathione dehydrogenase / alcohol dehydrogenase: KQP88_06195; alcohol dehydrogenase: yiaY.
* cis-3-Chloroallyl aldehyde <=> cis-3-Chloroacrylic acid. cis-3-Chloroallyl aldehyde + H2O <=> cis-3-Chloroacrylic acid + 2 H+ (R05238, EC 1.2.1.3). Catalysed by aldehyde dehydrogenase (NAD+): KQP88_06810, KQP88_23865.
* Benzoylacetyl-CoA <=> Benzoyl-CoA. Benzoylacetyl-CoA + CoA <=> Benzoyl-CoA + Acetyl-CoA (R05506, EC 2.3.1.16). Catalysed by acetyl-CoA acyltransferase: fadA.
* Phenylpropanoate <=> cis-3-(Carboxy-ethyl)-3,5-cyclo-hexadiene-1,2-diol. Phenylpropanoate + Oxygen + NADH + H+ <=> cis-3-(Carboxy-ethyl)-3,5-cyclo-hexadiene-1,2-diol + NAD+ (R06782, EC 1.14.12.19). Catalysed by 3-phenylpropionate/trans-cinnamate dioxygenase ferredoxin reductase component: KQP88_10300; 3-phenylpropionate/trans-cinnamate dioxygenase ferredoxin component: KQP88_10305.
* cis-2-Chloro-4-carboxymethylenebut-2-en-1,4-olide <=> 2-Chloromaleylacetate. cis-2-Chloro-4-carboxymethylenebut-2-en-1,4-olide + H2O <=> 2-Chloromaleylacetate (R05511, EC 3.1.1.45). Catalysed by carboxymethylenebutenolidase: KQP88_12065.
* trans-4-Carboxymethylenebut-2-en-4-olide <=> 2-Maleylacetate. trans-4-Carboxymethylenebut-2-en-4-olide + H2O <=> 2-Maleylacetate (R06838, EC 3.1.1.45). Catalysed by carboxymethylenebutenolidase: KQP88_12065.
* Urea-1-carboxylate <=> CO2. Urea-1-carboxylate + H2O <=> 2 CO2 + 2 Ammonia (R00005, EC 3.5.1.54). Catalysed by allophanate hydrolase: atzF (KQP88_19260).
* N-Cyclohexylformamide <=> Cyclohexyl isocyanide. N-Cyclohexylformamide <=> Cyclohexyl isocyanide + H2O (R05771, EC 4.2.1.103). Catalysed by cyclohexyl-isocyanide hydratase: KQP88_15270.
* 2,5-Dichloro-carboxymethylenebut-2-en-4-olide <=> 2,5-Dichloro-4-oxohex-2-enedioate. 2,5-Dichloro-carboxymethylenebut-2-en-4-olide + H2O <=> 2,5-Dichloro-4-oxohex-2-enedioate (R06835, EC 3.1.1.45). Catalysed by carboxymethylenebutenolidase: KQP88_12065.
* 1-Hydroxymethylnaphthalene <=> 1-Naphthaldehyde. 1-Hydroxymethylnaphthalene + NAD+ <=> 1-Naphthaldehyde + NADH + H+ (R06917, EC 1.1.1.1). Catalysed by alcohol dehydrogenase: KQP88_21005; S-(hydroxymethyl)glutathione dehydrogenase / alcohol dehydrogenase: KQP88_06195; alcohol dehydrogenase: yiaY.
* (2-Naphthyl)methanol <=> 2-Naphthaldehyde. (2-Naphthyl)methanol + NAD+ <=> 2-Naphthaldehyde + NADH + H+ (R06927, EC 1.1.1.1). Catalysed by alcohol dehydrogenase: KQP88_21005; S-(hydroxymethyl)glutathione dehydrogenase / alcohol dehydrogenase: KQP88_06195; alcohol dehydrogenase: yiaY.
* 2-Phenylacetamide <=> Phenylacetic acid. 2-Phenylacetamide + H2O <=> Phenylacetic acid + Ammonia (R02540, EC 3.5.1.4). Catalysed by amidase: KQP88_09600.
* Phenylacetonitrile <=> Phenylacetic acid. Phenylacetonitrile + 2 H2O <=> Phenylacetic acid + Ammonia (R07855, EC 3.5.5.1). Catalysed by nitrilase: KQP88_11770.
* Benzonitrile <=> Benzoate. Benzonitrile + 2 H2O <=> Benzoate + Ammonia (R05591, EC 3.5.5.1). Catalysed by nitrilase: KQP88_11770.
* Benzamide <=> Benzoate. Benzamide + H2O <=> Benzoate + Ammonia (R05590, EC 3.5.1.4). Catalysed by amidase: KQP88_09600.
* Trinitrotoluene <=> 4-Hydroxylamino-2,6-dinitrotoluene. Trinitrotoluene + 2 NADPH + 2 H+ <=> 4-Hydroxylamino-2,6-dinitrotoluene + 2 NADP+ + H2O (R08014, EC 1.-.-.-). Catalysed by N-ethylmaleimide reductase: KQP88_10110, KQP88_15430.
* Trinitrotoluene <=> 4-Hydroxylamino-2,6-dinitrotoluene. Trinitrotoluene + 2 NADH + 2 H+ <=> 4-Hydroxylamino-2,6-dinitrotoluene + 2 NAD+ + H2O (R08017, EC 1.-.-.-). Catalysed by N-ethylmaleimide reductase: KQP88_10110, KQP88_15430.
* Trinitrotoluene <=> 2-Hydroxylamino-4,6-dinitrotoluene. Trinitrotoluene + 2 NADH + 2 H+ <=> 2-Hydroxylamino-4,6-dinitrotoluene + 2 NAD+ + H2O (R08042, EC 1.-.-.-). Catalysed by N-ethylmaleimide reductase: KQP88_10110, KQP88_15430.
* 5-Fluoromuconolactone <=> 2-Maleylacetate. 5-Fluoromuconolactone + H2O <=> 2-Maleylacetate + Hydrofluoric acid (R08120, EC 3.1.1.45). Catalysed by carboxymethylenebutenolidase: KQP88_12065.
* 4-Fluoromuconolactone <=> 2-Maleylacetate. 4-Fluoromuconolactone + H2O <=> 2-Maleylacetate + Hydrofluoric acid (R08121, EC 3.1.1.45). Catalysed by carboxymethylenebutenolidase: KQP88_12065.
* L-Fucose <=> L-Fucono-1,5-lactone. L-Fucose + NAD+ <=> L-Fucono-1,5-lactone + NADH + H+ (R08926, EC 1.1.1.122). Catalysed by D-threo-aldose 1-dehydrogenase: KQP88_06785.
* 2,3,5-Trichlorodienelactone <=> 2,3,5-Trichloromaleylacetate. 2,3,5-Trichlorodienelactone + H2O <=> 2,3,5-Trichloromaleylacetate (R09136, EC 3.1.1.45). Catalysed by carboxymethylenebutenolidase: KQP88_12065.
* 3-Chloro-2-methyldienelactone <=> 3-Chloro-2-methylmaleylacetate. 3-Chloro-2-methyldienelactone + H2O <=> 3-Chloro-2-methylmaleylacetate (R09220, EC 3.1.1.45). Catalysed by carboxymethylenebutenolidase: KQP88_12065.
* 2-Chloro-5-methyl-cis-dienelactone <=> 2-Chloro-5-methylmaleylacetate. 2-Chloro-5-methyl-cis-dienelactone + H2O <=> 2-Chloro-5-methylmaleylacetate (R09222, EC 3.1.1.45). Catalysed by carboxymethylenebutenolidase: KQP88_12065.
* Ethanol <=> Acetaldehyde. Ethanol + Ubiquinone <=> Acetaldehyde + Ubiquinol (R09479, EC 1.1.5.5). Catalysed by alcohol dehydrogenase (quinone), cytochrome c subunit: KQP88_13315.
* 1D-chiro-Inositol <=> 1-Keto-D-chiro-inositol. 1D-chiro-Inositol + NAD+ <=> 1-Keto-D-chiro-inositol + NADH + H+ (R09951, EC 1.1.1.369). Catalysed by myo-inositol 2-dehydrogenase / D-chiro-inositol 1-dehydrogenase: KQP88_08400, KQP88_12945.
* 1-Keto-D-chiro-inositol <=> 2,4,6/3,5-Pentahydroxycyclohexanone (R09952, EC 5.3.99.11). Catalysed by 2-keto-myo-inositol isomerase: KQP88_08390.
* Methanesulfonic acid <=> Sulfite. Methanesulfonic acid + Reduced FMN + Oxygen <=> FMN + Sulfite + H2O + Formaldehyde (R10206, EC 1.14.14.34, 1.14.14.5). Catalysed by FMN reductase: ssuE (KQP88_08580); alkanesulfonate monooxygenase: ssuD (KQP88_08495), KQP88_17430.
* 3,24-Dioxocholest-4-en-26-oyl-CoA <=> 3-Oxochol-4-en-24-oyl-CoA. 3,24-Dioxocholest-4-en-26-oyl-CoA + CoA <=> 3-Oxochol-4-en-24-oyl-CoA + Propanoyl-CoA (R13467, EC 2.3.1.16). Catalysed by acetyl-CoA acyltransferase: fadA.
* 3,22-Dioxochol-4-en-24-oyl-CoA <=> 3-Oxopregnene-20-carboxyl-CoA. 3,22-Dioxochol-4-en-24-oyl-CoA + CoA <=> 3-Oxopregnene-20-carboxyl-CoA + Acetyl-CoA (R13471, EC 2.3.1.16). Catalysed by acetyl-CoA acyltransferase: fadA.
* 3-[(3aS,4S,5R,7aS)-5-Hydroxy-7a-methyl-1-oxooctahydro-1H-inden-4-yl]-3-oxopropanoyl-CoA <=> (3aS,4S,5R,7aS)-5-Hydroxy-7a-methyl-1-oxooctahydro-1H-indene-4-carboxyl-CoA + Acetyl-CoA. 3-[(3aS,4S,5R,7aS)-5-Hydroxy-7a-methyl-1-oxooctahydro-1H-inden-4-yl]-3-oxopropanoyl-CoA + CoA <=> (3aS,4S,5R,7aS)-5-Hydroxy-7a-methyl-1-oxooctahydro-1H-indene-4-carboxyl-CoA + Acetyl-CoA (R13479, EC 2.3.1.16). Catalysed by acetyl-CoA acyltransferase: fadA.
* 9-Carboxy-6-methyl-3,7-dioxononanoyl-CoA <=> 7-Carboxy-4-methyl-5-oxoheptanoyl-CoA. 9-Carboxy-6-methyl-3,7-dioxononanoyl-CoA + CoA <=> 7-Carboxy-4-methyl-5-oxoheptanoyl-CoA + Acetyl-CoA (R13483, EC 2.3.1.16). Catalysed by acetyl-CoA acyltransferase: fadA.
* Guanidine <=> Carboxyguanidine. ATP + Guanidine + HCO3- <=> ADP + Orthophosphate + Carboxyguanidine (R13626, EC 6.3.4.26). Catalysed by urea/guanidine carboxylase: uca (KQP88_19255).

Other genes on the map:
* fdx (KQP88_05500): ISC system 2Fe-2S type ferredoxin [K04755]
* sfnG (KQP88_06715): dimethyl sulfone monooxygenase SfnG [K17228; EC 1.14.14.35]

Modules complete in this genome:
* Pentose phosphate pathway (Pentose phosphate cycle) (M00004)
* Pentose phosphate pathway, oxidative phase, glucose-6P => ribulose-5P (M00006)
* Pentose phosphate pathway, non-oxidative phase, fructose-6P => ribose-5P (M00007)
* Entner-Doudoroff pathway, glucose-6P => glyceraldehyde-3P + pyruvate (M00008)
* Assimilatory sulfate reduction, sulfate => H2S (M00176)
* Lysine degradation, bacteria, L-lysine => glutarate => succinate/acetyl-CoA (M00957)
* Methylcitrate cycle (M00982)

Related pathways:
* Glycolysis / Gluconeogenesis; Citrate cycle (TCA cycle); Pentose phosphate pathway; Fructose and mannose metabolism; Ascorbate and aldarate metabolism; Purine metabolism; Glycine, serine and threonine metabolism; Lysine biosynthesis; Lysine degradation; Tyrosine metabolism; Phenylalanine metabolism; Chlorocyclohexane and chlorobenzene degradation; Benzoate degradation; Fluorobenzoate degradation; Inositol phosphate metabolism; Pyruvate metabolism; Toluene degradation; Chloroalkane and chloroalkene degradation; Naphthalene degradation; Aminobenzoate degradation; Glyoxylate and dicarboxylate metabolism; Nitrotoluene degradation; Styrene degradation; Methane metabolism; Vitamin B6 metabolism; Nicotinate and nicotinamide metabolism; Atrazine degradation; Pinene, camphor and geraniol degradation; Nitrogen metabolism; Sulfur metabolism; Caprolactam degradation
